Listeria_monocytogenes_serotype_7_SLCC_2482 (opencobra/cobratoolbox): Urea cycle
Organism: Listeria monocytogenes serotype 7
7 reactions and 4 genes.

1. N-acetylglutamate synthase (ACGS), EC 2.3.1.1
   Acetyl-CoA + L-glutamate(1-) => H+ + CoA + N-acetyl-L-glutamate(2-)  (cytosol)
   Genes: 863767.5.peg.1654

2. Acetylornithine deacetylase, reversible (ACODAr)
   H2O + N(2)-acetyl-L-ornithine <=> acetate + Ornithine  (cytosol)
   Genes: 863767.5.peg.271

3. ornithine carbamoyltransferase (OCBT), EC 2.1.3.3
   Carbamoyl phosphate + Ornithine <=> H+ + phosphate + L-citrulline  (cytosol)
   Genes: 863767.5.peg.1650

4. Ornithine Decarboxylase (ORNDC), EC 4.1.1.17
   H+ + Ornithine => CO2 + Putrescine  (cytosol)

5. spermidine synthase (SPMS), EC 2.5.1.16
   S-Adenosylmethioninamine + Putrescine => H+ + 5-Methylthioadenosine + Spermidine  (cytosol)

6. N-acetyl-g-glutamyl-phosphate reductase (AGPR), EC 1.2.1.38
   NADP+ + phosphate + 2-acetamido-5-oxopentanoate <=> H+ + NADPH + N-acetyl-L-gamma-glutamyl phosphate(3-)  (cytosol)
   Genes: 863767.5.peg.1655

7. L-glutamate 5-semialdehyde dehydratase (spontaneous) (G5SADs)
   L-Glutamate 5-semialdehyde => H2O + H+ + 1-Pyrroline-5-carboxylate  (cytosol)